One subsystem of Path2Models BMID000000142206, a genome-scale metabolic model of Bacillus thuringiensis HD-789: 10 reactions and 10 genes.
The model assigns no subsystems; reactions are grouped by the KEGG pathway of their KEGG reaction, so a group may be only a fragment of its pathway. Arrows are two-way because the pipeline did not curate directions.

1. 6-phospho-D-gluconate:NADP+ 2-oxidoreductase (decarboxylating), EC 1.1.1.-, 1.1.1.44
   CO(2) + D-ribulose 5-phosphate(2-) + NADPH <-> 6-phosphonatooxy-D-gluconate + NADP(+)  (intracellular)
   Genes: BTF1_08635 or BTF1_14275

2. D-glucose-6-phosphate:NADP+ 1-oxidoreductase, EC 1.1.1.49
   H(+) + 6-O-phosphono-D-glucono-1,5-lactone + NADPH <-> NADP(+) + beta-D-glucose 6-phosphate(2-)  (intracellular)
   Genes: BTF1_14285

3. Isocitrate:NADP+ oxidoreductase (decarboxylating), EC 1.1.1.42
   CO(2) + 2-oxoglutarate + NADPH <-> NADP(+) + isocitrate(3-)  (intracellular)
   Genes: BTF1_21510

4. S-adenosylmethioninamine:spermidine 3-aminopropyltransferase, EC 2.5.1.16, 2.5.1.22
   H(+) + 5'-S-methyl-5'-thioadenosine + spermine(4+) <-> spermidine(3+) + S-adenosylmethioninaminium  (intracellular)
   Genes: BTF1_24435 or BTF1_25335

5. S-adenosylmethioninamine:putrescine 3-aminopropyltransferase, EC 2.5.1.16
   H(+) + spermidine(3+) + 5'-S-methyl-5'-thioadenosine <-> putrescine + S-adenosylmethioninaminium  (intracellular)
   Genes: BTF1_24435 or BTF1_25335

6. S-adenosylmethioninamine:cadaverine 3-aminopropyltransferase, EC 2.5.1.16
   H(+) + 5'-S-methyl-5'-thioadenosine + aminopropylcadaverine <-> S-adenosylmethioninaminium + cadaverine  (intracellular)
   Genes: BTF1_24435 or BTF1_25335

7. glutathione:hydrogen-peroxide oxidoreductase, EC 1.11.1.9
   hydrogen peroxide + 2 glutathione <-> glutathione disulfide(2-) + 2 H2O  (intracellular)
   Genes: BTF1_08065

8. L-glutamate:L-cysteine gamma-ligase (ADP-forming), EC 6.3.2.2
   H(+) + L-gamma-glutamyl-L-cysteinate(1-) + ADP + phosphate <-> ATP + L-cysteine zwitterion + L-glutamate  (intracellular)
   Genes: BTF1_10535

9. L-cysteinylglycine dipeptidase, EC 3.4.11.1, 3.4.11.2, 3.4.11.23, 3.4.13.-, 3.4.13.18, 3.4.13.3
   H2O + L-cysteinylglycine <-> glycine + L-cysteine zwitterion  (intracellular)
   Genes: BTF1_23135 or BTF1_09545

10. R04951, EC 3.4.11.1, 3.4.11.2, 3.4.11.23, 3.4.13.-
   H2O + R-S-Cysteinylglycine <-> S-alkyl-L-cysteine + glycine  (intracellular)
   Genes: BTF1_23135 or BTF1_09545

Genes: BTF1_08635, BTF1_14275, BTF1_14285, BTF1_24435, BTF1_25335, BTF1_08065, BTF1_21510, BTF1_10535, BTF1_23135, BTF1_09545

Subsystem: Glutathione metabolism